sf301 (PaulineGHG/aucomana): guanosine ribonucleotides de novo biosynthesis
Organism: an organism or community that the file does not name
4 reactions and 7 genes.

reaction | equation | compartment | EC | gene rule | PMID
nucleoside diphosphate kinase | GDP + ATP => ADP + GTP | cytosol | - | SF2564 | -
IMP dehydrogenase | NAD+ + IMP + H2O <=> XMP + NADH + H+ | cytosol | - | (SF2731) or (SF2554) or (SF3237) or (SF0624) | -
GMP synthetase (glutamine-hydrolyzing) | L-glutamine + XMP + H2O + ATP => 2 H+ + L-glutamate + GMP + diphosphate + AMP | cytosol | - | SF2553 | -
guanylate kinase | ATP + GMP <=> ADP + GDP | cytosol | - | SF3688 | -

Genes: SF2564, SF2553, SF3688, SF2731, SF2554, SF3237, SF0624